Galactose metabolism in an organism or community that the file does not name
Subsystem of Model Exported from COBRA Toolbox (emilpaulitz/PCM), a genome-scale metabolic model of an organism or community that the file does not name. It holds 12 reactions and 1 gene.

reaction | equation | compartment | EC | gene rule | PMID
sucrose glucohydrolase | H2O, water + Sucrose + 0.447731 prot_standard → Glucose + D-Fructose | chloroplast | 3.2.1.10, 3.2.1.20, 3.2.1.26, 3.2.1.48 | - | -
galactosylglycerol galactohydrolase | H2O, water + 3-beta-D-Galactosyl-sn-glycerol + 0.447731 prot_standard → Glycerol + D-Galactose | chloroplast | 3.2.1.22 | - | -
D-galactose 1-epimerase; | D-Galactose + 0.447731 prot_standard → alpha-D-Galactose | chloroplast | 5.1.3.3 | - | -
ATP:alpha-D-galactose 1-phosphotransferase | Adenosine 5-triphosphate + H+, proton + alpha-D-Galactose + 0.447731 prot_standard → Adenosine 5-diphosphate + alpha-D-Galactose 1-phosphate | chloroplast | 2.7.1.6 | - | -
ATP:alpha-D-galactose 1-phosphotransferase (reversible) | Adenosine 5-diphosphate + alpha-D-Galactose 1-phosphate + 0.447731 prot_standard → Adenosine 5-triphosphate + H+, proton + alpha-D-Galactose | chloroplast | 2.7.1.6 | - | -
UTP:alpha-D-galactose-1-phosphate uridylyltransferase (reversible) | Diphosphate, Pyrophosphate + UDP-alpha-D-galactose + H+, proton + 0.447731 prot_standard → Uridine triphosphate + alpha-D-Galactose 1-phosphate | chloroplast | 2.7.7.10, 2.7.7.64 | - | -
UTP:alpha-D-galactose-1-phosphate uridylyltransferase | Uridine triphosphate + alpha-D-Galactose 1-phosphate + 0.447731 prot_standard → Diphosphate, Pyrophosphate + UDP-alpha-D-galactose + H+, proton | chloroplast | 2.7.7.10, 2.7.7.64 | - | -
UDP-glucose:alpha-D-galactose-1-phosphate uridylyltransferase (reversible) | UDP-alpha-D-galactose + 2 H+, proton + Glucose 1-phosphate + 0.447731 prot_standard → UDP-Glucose + alpha-D-Galactose 1-phosphate | chloroplast | 2.7.7.12 | - | -
UDP-glucose:alpha-D-galactose-1-phosphate uridylyltransferase | UDP-Glucose + alpha-D-Galactose 1-phosphate + 0.447731 prot_standard → UDP-alpha-D-galactose + 2 H+, proton + Glucose 1-phosphate | chloroplast | 2.7.7.12 | - | -
alpha-D-Glucose 1-phosphate 1,6-phosphomutase | 2 H+, proton + Glucose 1-phosphate + 0.11664 prot_G01312 → alpha-D-Glucose 6-phosphate | chloroplast | 5.4.2.2 | ATShahdara_5G50650 | -
alpha-D-Glucose 1-phosphate 1,6-phosphomutase (reversible) | alpha-D-Glucose 6-phosphate + 0.0395638 prot_G01312 → 2 H+, proton + Glucose 1-phosphate | chloroplast | 5.4.2.2 | ATShahdara_5G50650 | -
D-galactose 1-epimerase; (reversible) | alpha-D-Galactose + 0.447731 prot_standard → D-Galactose | chloroplast | 5.1.3.3 | - | -